One subsystem of C_acetobutylicum (DriesClose/Validation-PaRMMoSaHN), a genome-scale metabolic model of an organism or community that the file does not name: 33 reactions.

1. Butanoate:CoA ligase (AMP-forming), EC 6.2.1.3
   ATP + CoA + Butyrate -> PPi + H+ + AMP + Butyryl-CoA  (cytosol)

2. Palmitate:CoA ligase (AMP-forming), EC 6.2.1.3
   ATP + CoA + Palmitate -> PPi + H+ + AMP + Palmitoyl-CoA  (cytosol)

3. FACOAL140(ISO), EC 6.2.1.3
   ATP + CoA + fa1 -> PPi + AMP + fa1coa  (cytosol)

4. FACOAL150(anteiso), EC 6.2.1.3
   ATP + CoA + fa4 -> PPi + AMP + fa4coa  (cytosol)

5. FACOAL150(ISO), EC 6.2.1.3
   ATP + CoA + fa3 -> PPi + AMP + fa3coa  (cytosol)

6. FACOAL160(ISO), EC 6.2.1.3
   ATP + CoA + fa6 -> PPi + AMP + fa6coa  (cytosol)

7. FACOAL170(anteiso), EC 6.2.1.3
   ATP + CoA + fa12 -> PPi + AMP + fa12coa  (cytosol)

8. FACOAL170(ISO), EC 6.2.1.3
   ATP + CoA + fa11 -> PPi + AMP + fa11coa  (cytosol)

9. acyl-coenzyme A ligase, EC 6.2.1.3
   ATP + CoA + Myristic acid -> PPi + H+ + AMP + Myristoyl-CoA  (cytosol)

10. fatty-acid-CoA ligase (decanoate transport via vectoral Co-A coupling), EC 6.2.1.3
   ATP [cytosol] + CoA [cytosol] + H+ [extracellular space] + Decanoate [extracellular space] -> PPi [cytosol] + 2 H+ [cytosol] + AMP [cytosol] + Decanoyl-CoA [cytosol]

11. fatty-acid-CoA ligase (dodecanoate transport via vectoral Co-A coupling), EC 6.2.1.3
   ATP [cytosol] + CoA [cytosol] + H+ [extracellular space] + ddca [extracellular space] -> PPi [cytosol] + 2 H+ [cytosol] + AMP [cytosol] + Lauroyl-CoA [cytosol]

12. fatty-acid-CoA ligase (tetradecanoate transport via vectoral Co-A coupling), EC 6.2.1.3
   ATP [cytosol] + CoA [cytosol] + H+ [extracellular space] + Myristic acid [extracellular space] -> PPi [cytosol] + 2 H+ [cytosol] + AMP [cytosol] + Myristoyl-CoA [cytosol]

13. fatty-acid-CoA ligase (tetradecenoate transport via vectoral Co-A coupling), EC 6.2.1.3
   ATP [cytosol] + CoA [cytosol] + H+ [extracellular space] + tetradecenoate [extracellular space] -> PPi [cytosol] + H+ [cytosol] + AMP [cytosol] + Tetradecenoyl-CoA [cytosol]

14. fatty-acid-CoA ligase (hexadecanoate transport via vectoral Co-A coupling), EC 6.2.1.3
   ATP [cytosol] + CoA [cytosol] + H+ [extracellular space] + Palmitate [extracellular space] -> PPi [cytosol] + 2 H+ [cytosol] + AMP [cytosol] + Palmitoyl-CoA [cytosol]

15. fatty-acid-CoA ligase (hexadecenoate transport via vectoral Co-A coupling), EC 6.2.1.3
   ATP [cytosol] + CoA [cytosol] + H+ [extracellular space] + hexadecenoate [extracellular space] -> PPi [cytosol] + H+ [cytosol] + AMP [cytosol] + Hexadecenoyl-CoA [cytosol]

16. fatty-acid-CoA ligase (octadecanoate transport via vectoral Co-A coupling), EC 6.2.1.3
   ATP [cytosol] + CoA [cytosol] + H+ [extracellular space] + ocdca [extracellular space] -> PPi [cytosol] + 2 H+ [cytosol] + AMP [cytosol] + strcoa [cytosol]

17. fatty-acid-CoA ligase (octadecenoate transport via vectoral Co-A coupling), EC 6.2.1.3
   ATP [cytosol] + CoA [cytosol] + H+ [extracellular space] + octadecenoate [extracellular space] -> PPi [cytosol] + H+ [cytosol] + AMP [cytosol] + Octadecenoyl-CoA [cytosol]

18. fatty-acid-CoA ligase (hexanoate transport via vectoral Co-A coupling), EC 6.2.1.3
   ATP [cytosol] + CoA [cytosol] + H+ [extracellular space] + Hexanoate [extracellular space] -> PPi [cytosol] + 2 H+ [cytosol] + AMP [cytosol] + Hexanoyl-CoA [cytosol]

19. fatty-acid-CoA ligase (octanoate transport via vectoral Co-A coupling), EC 6.2.1.3
   ATP [cytosol] + CoA [cytosol] + H+ [extracellular space] + octanoate [extracellular space] -> PPi [cytosol] + 2 H+ [cytosol] + AMP [cytosol] + Octanoyl-CoA [cytosol]

20. octanoyl-CoA ligase, EC 6.2.1.3
   ATP + CoA + octanoate -> PPi + H+ + AMP + Octanoyl-CoA  (cytosol)

21. fatty-acid--CoA ligase (octadecynoate), EC 6.2.1.3
   ATP + CoA + octadecynoate -> PPi + AMP + Octadecynoyl-CoA  (cytosol)

22. acyl-coenzyme A ligase, EC 6.2.1.3
   ATP + CoA + ocdca -> PPi + H+ + AMP + strcoa  (cytosol)

23. acyl-coenzyme A ligase, EC 6.2.1.3
   ATP + CoA + ddca -> PPi + H+ + AMP + Lauroyl-CoA  (cytosol)

24. fatty-acid--CoA ligase (decanoate), peroxisomal, EC 6.2.1.3
   ATP + CoA + Decanoate -> PPi + H+ + AMP + Decanoyl-CoA  (cytosol)

25. fatty-acid--CoA ligase (Iso-C16:1), EC 6.2.1.3
   ATP + CoA + Fatty acid (Iso-C16:1) <-> PPi + H+ + AMP + Iso-C16:1 CoA  (cytosol)

26. fatty-acid--CoA ligase (anteiso-C17:1), EC 6.2.1.3
   ATP + CoA + Fatty acid (Anteiso-C17:1) <-> PPi + H+ + AMP + Anteiso-C17:1 CoA  (cytosol)

27. fatty-acid--CoA ligase (Iso-C17:1), EC 6.2.1.3
   ATP + CoA + Fatty acid (Iso-C17:1) <-> PPi + H+ + AMP + Iso-C17:1 CoA  (cytosol)

28. fatty-acid--CoA ligase (Iso-C14:0), EC 6.2.1.3
   ATP + CoA + fa1 -> PPi + AMP + Iso-C14:0 CoA  (cytosol)

29. fatty-acid--CoA ligase (anteiso-C15:0), EC 6.2.1.3
   ATP + CoA + fa4 -> PPi + AMP + Anteiso-C15:0 CoA  (cytosol)

30. fatty-acid--CoA ligase (Iso-C15:0), EC 6.2.1.3
   ATP + CoA + fa3 -> PPi + AMP + Iso-C15:0 CoA  (cytosol)

31. fatty-acid--CoA ligase (Iso-C16:0), EC 6.2.1.3
   ATP + CoA + fa6 -> PPi + AMP + Iso-C16:0 CoA  (cytosol)

32. fatty-acid--CoA ligase (Iso-C17:0), EC 6.2.1.3
   ATP + CoA + fa11 -> PPi + AMP + Iso-C17:0 CoA  (cytosol)

33. acyl coa transferase (c18:1(c9)), EC 6.2.1.3
   ATP + CoA + Oleate -> PPi + H+ + AMP + cis-octadec-9-enoyl-coa  (cytosol)

Subsystem: phosphatidylcholine acyl editing